Cardiolipin Biosynthesis CL(i-15:0/i-16:0/21:0/22:0) (PW545502)

Organism: Mus musculus
Category: Metabolic
Propagated by homology from PW465582

Reactions among these elements:
1. Dihydroxyacetone phosphate + NADH => Glycerol 3-phosphate + NAD; catalysed by Glycerol-3-phosphate dehydrogenase [NAD(+)], cytoplasmic (Gpd1)
2. Isopentadecanoyl-CoA + Glycerol 3-phosphate => Coenzyme A + LysoPA(i-15:0/0:0); catalysed by Glycerol-3-phosphate acyltransferase

Proteins:
Glycerol-3-phosphate dehydrogenase [NAD(+)], cytoplasmic (Gpd1, P13707); Glycerol-3-phosphate dehydrogenase [NAD(+)], cytoplasmic (Gpd1, Q5DTS5); 1-Acyl-sn-glycerol-3-phosphate acyltransferase epsilon (Agpat5, Q9D1E8); 1-acyl-sn-glycerol-3-phosphate acyltransferase epsilon (Agpat5, Q8CGN6); Phosphatidate cytidylyltransferase 2 (Cds2, Q99L43); Phosphatidate cytidylyltransferase 2 (Cds2, Q6NSU1); CDP-diacylglycerol--glycerol-3-phosphate 3-phosphatidyltransferase, mitochondrial (Pgs1, Q8BHF7); CDP-diacylglycerol--glycerol-3-phosphate 3-phosphatidyltransferase, mitochondrial (Pgs1, Q8R4R7); Phosphatidylglycerophosphatase and protein-tyrosine phosphatase 1 (Ptpmt1, Q66GT5); Phosphatidylglycerophosphatase and protein-tyrosine phosphatase 1 (Ptpmt1, Q9D622); Glycerol-3-phosphate acyltransferase; Cardiolipin synthase

Genes in the diagram:
Gpam, Crls1

Metabolites:
CDP-DG(i-15:0/i-16:0); Coenzyme A; Cytidine monophosphate; Cytidine triphosphate; Dihydroxyacetone phosphate; Glycerol 3-phosphate; Hydrogen Ion; Isohexadecanoyl-CoA; Isopentadecanoyl-CoA; LysoPA(i-15:0/0:0); NAD; NADH; PG(16:0/16:0); Phosphate; Pyrophosphate; Water

Description:
Cardiolipin (CL) is an important component of the inner mitochondrial membrane where it constitutes about 20% of the total lipid composition. It is essential for the optimal function of numerous enzymes that are involved in mitochondrial energy metabolism (Wikipedia). Cardiolipin biosynthesis occurs mainly in the mitochondria, but there also exists an alternative synthesis route for CDP-diacylglycerol that takes place in the endoplasmic reticulum. This second route may supplement this pathway. All membrane-localized enzymes are coloured dark green in the image. First, dihydroxyacetone phosphate (or glycerone phosphate) from glycolysis is used by the cytosolic enzyme glycerol-3-phosphate dehydrogenase [NAD(+)] to synthesize sn-glycerol 3-phosphate. Second, the mitochondrial outer membrane enzyme glycerol-3-phosphate acyltransferase esterifies an acyl-group to the sn-1 position of sn-glycerol 3-phosphate to form 1-acyl-sn-glycerol 3-phosphate (lysophosphatidic acid or LPA). Third, the enzyme 1-acyl-sn-glycerol-3-phosphate acyltransferase converts LPA into phosphatidic acid (PA or 1,2-diacyl-sn-glycerol 3-phosphate) by esterifying an acyl-group to the sn-2 position of the glycerol backbone. PA is then transferred to the inner mitochondrial membrane to continue cardiolipin synthesis. Fourth, magnesium-dependent phosphatidate cytidylyltransferase catalyzes the conversion of PA into CDP-diacylglycerol. Fifth, CDP-diacylglycerol--glycerol-3-phosphate 3-phosphatidyltransferase synthesizes phosphatidylglycerophosphate (PGP). Sixth, phosphatidylglycerophosphatase and protein-tyrosine phosphatase dephosphorylates PGP to form phosphatidylglycerol (PG). Last, cardiolipin synthase catalyzes the synthesis of cardiolipin by transferring a phosphatidyl group from a second CDP-diacylglycerol to PG. It requires a divalent metal cation cofactor.